One subsystem of Path2Models BMID000000141800, a genome-scale metabolic model of Rhodopirellula baltica (strain SH1): 9 reactions and 13 genes.
The model assigns no subsystems; reactions are grouped by the KEGG pathway of their KEGG reaction, so a group may be only a fragment of its pathway. Arrows are two-way because the pipeline did not curate directions.

1. (S)-3-Hydroxybutanoyl-CoA hydro-lyase, EC 4.2.1.-, 4.2.1.116, 4.2.1.17, 4.2.1.55
   H2O + crotonoyl-CoA(4-) ⇌ (S)-3-hydroxybutanoyl-CoA(4-)  (intracellular)
   Genes: RB1092
   KEGG R03026

2. (S)-3-Hydroxybutanoyl-CoA:NADP+ oxidoreductase, EC 1.1.1.157, 1.1.1.35
   H(+) + acetoacetyl-CoA(4-) + NADPH ⇌ (S)-3-hydroxybutanoyl-CoA(4-) + NADP(+)  (intracellular)
   Genes: RB1092
   KEGG R01976

3. 4-Hydroxybenzoyl-CoA hydrolase, EC 3.1.2.23
   H2O + 4-hydroxybenzoyl-CoA(4-) ⇌ H(+) + CoA + 4-hydroxybenzoate  (intracellular)
   Genes: RB8462
   KEGG R01301

4. 4-Hydroxybenzoate:CoA ligase (AMP-forming), EC 6.2.1.27
   diphosphate(3-) + AMP + 4-hydroxybenzoyl-CoA(4-) ⇌ CoA + 4-hydroxybenzoate + ATP  (intracellular)
   Genes: RB8462
   KEGG R01300

5. Protocatechuate:oxygen 3,4-oxidoreductase (decyclizing), EC 1.13.11.3
   2 H(+) + 3-carboxy-cis,cis-muconate(3-) ⇌ 3,4-dihydroxybenzoate + dioxygen  (intracellular)
   Genes: RB7678
   KEGG R01631

6. R05586, EC 2.3.1.-
   CoA + 3-oxopimeloyl-CoA(5-) ⇌ acetyl-CoA(4-) + glutaryl-CoA(5-)  (intracellular)
   Genes: RB10252 or RB11211 or RB11476 or RB11906 or RB1508 or RB2355 or RB7615
   KEGG R05586

7. acetaldehyde:NAD+ oxidoreductase (CoA-acetylating), EC 1.2.1.10
   H(+) + NADH(2-) + acetyl-CoA(4-) ⇌ CoA + acetaldehyde + NAD(+)  (intracellular)
   Genes: RB2579
   KEGG R00228

8. 2,5-Dihydro-5-oxofuran-2-acetate lyase (decyclizing), EC 5.5.1.1
   H(+) + cis,cis-muconate ⇌ 5-oxo-2,5-dihydro-2-furylacetate  (intracellular)
   Genes: RB10855
   KEGG R03959, R06989

9. R03966, EC 5.3.2.-, 5.3.2.6
   (3E)-2-oxohex-3-enedioate ⇌ (3E)-2-oxohex-3-enedioate  (intracellular)
   Genes: RB11506
   KEGG R03966

Genes: RB1092, RB8462, RB7678, RB10252, RB11211, RB11476, RB11906, RB1508, RB2355, RB7615, RB10855, RB11506, RB2579

Subsystem: Benzoate degradation